One subsystem of Path2Models BMID000000142334, a genome-scale metabolic model of Shigella flexneri serotype X (strain 2002017): 3 reactions and 3 genes.
The model assigns no subsystems; reactions are grouped by the KEGG pathway of their KEGG reaction, so a group may be only a fragment of its pathway. Arrows are two-way because the pipeline did not curate directions.

1. ATP:D-glucose 6-phosphotransferase, EC 2.7.1.1, 2.7.1.2
   H(+) + beta-D-glucose 6-phosphate(2-) + ADP <=> ATP + D-glucopyranose  (intracellular)
   Genes: SFxv_2701
   KEGG R00299

2. FMNH2:NADP+ oxidoreductase, EC 1.5.1.-, 1.5.1.29, 1.5.1.38, 1.5.1.39
   2 H(+) + flavin mononucleotide + NADPH <=> FMNH2 + NADP(+)  (intracellular)
   Genes: SFxv_1014 or SFxv_4273
   KEGG R05706

3. FMNH2:NAD+ oxidoreductase, EC 1.5.1.-, 1.5.1.29, 1.5.1.39, 1.5.1.41, 1.5.1.42
   2 H(+) + NADH(2-) + flavin mononucleotide <=> FMNH2 + NAD(+)  (intracellular)
   Genes: SFxv_4273 or SFxv_1014
   KEGG R05705

Subsystem: Butirosin and neomycin biosynthesis